Inositol phosphate metabolism - Orientia tsutsugamushi Ikeda
KEGG pathway ott00562
Organism: Orientia tsutsugamushi Ikeda (Prokaryotes > Bacteria > Alphaproteobacteria > Orientia)
The steps and any description are KEGG's general ones. This genome's genes are matched to them by orthology.
Class: Metabolism > Carbohydrate metabolism

[Reactions]
1D-myo-Inositol 3-phosphate => myo-Inositol. 1D-myo-Inositol 3-phosphate + H2O <=> myo-Inositol + Orthophosphate (R01187, EC 3.1.3.25). Catalysed by myo-inositol-1(or 4)-monophosphatase: suhB (OTT_0009).
Inositol 1-phosphate => myo-Inositol. Inositol 1-phosphate + H2O <=> myo-Inositol + Orthophosphate (R01185, EC 3.1.3.25). Catalysed by myo-inositol-1(or 4)-monophosphatase: suhB.
Glycerone phosphate => D-Glyceraldehyde 3-phosphate. D-Glyceraldehyde 3-phosphate <=> Glycerone phosphate (R01015, EC 5.3.1.1). Catalysed by triosephosphate isomerase (TIM): tpiA (OTT_1338).
myo-Inositol 4-phosphate => myo-Inositol. myo-Inositol 4-phosphate + H2O <=> myo-Inositol + Orthophosphate (R01186, EC 3.1.3.25). Catalysed by myo-inositol-1(or 4)-monophosphatase: suhB.
